Vitamin E metabolism in Homo sapiens (part 1 of 3)
Subsystem of ecModel_batch (SysBioChalmers/EnzymeConstrained_humanModels), a genome-scale metabolic model of Homo sapiens. It holds 306 reactions and 27 genes.

1. HMR_6447
   13-carboxy-gamma-tocotrienol + ATP + CoA + 2 H2O + NAD+ => 11-carboxy-gamma-tocotrienol + AMP + 2 H+ + NADH + PPi + propanoyl-CoA  (mitochondria)

2. (arm) (arm_HMR_6448)
   11-carboxy-gamma-tocotrienol + ATP + CoA + 2 H2O + NAD+ + O2 => pmet_HMR_6448  (mitochondria)
   Genes: ACAA1 or HSD17B10 or HADHA or ACOX3 or ACOT7 or ACOT8 or DECR1 or ACOT2 or ECHS1 or SLC27A1 or HSD17B4 or HADHB or HADH or SLC27A3 or AASDH or ACOX1 or ACSF2 or SLC27A4 or ACAA2 or ECI1 or ACSF3 or ECI2 or AMACR or DECR2

3. (No1) (HMR_6448No1)
   1.8769e-05 prot_P09110 [extracellular] + pmet_HMR_6448 [mitochondria] => 9-carboxy-gamma-tocotrienol [mitochondria] + acetyl-CoA [mitochondria] + AMP [mitochondria] + 2 H+ [mitochondria] + H2O2 [mitochondria] + NADH [mitochondria] + PPi [mitochondria]
   Genes: ACAA1

4. (arm) (arm_HMR_6450)
   9-carboxy-gamma-tocotrienol + ATP + CoA + 2 H2O + NAD+ => pmet_HMR_6450  (mitochondria)
   Genes: ACAA1 or HSD17B10 or HADHA or ACOX3 or ACOT7 or ACOT8 or ACOT2 or ECHS1 or SLC27A1 or HSD17B4 or HADHB or HADH or SLC27A3 or AASDH or ACOX1 or ACSF2 or SLC27A4 or ACAA2 or ACSF3 or AMACR

5. (No1) (HMR_6450No1)
   1.8769e-05 prot_P09110 [extracellular] + pmet_HMR_6450 [mitochondria] => 7-carboxy-gamma-tocotrienol [mitochondria] + AMP [mitochondria] + 2 H+ [mitochondria] + NADH [mitochondria] + PPi [mitochondria] + propanoyl-CoA [mitochondria]
   Genes: ACAA1

6. (arm) (arm_HMR_6451)
   7-carboxy-gamma-tocotrienol + ATP + CoA + 2 H2O + O2 => pmet_HMR_6451  (mitochondria)
   Genes: ACAA1 or HSD17B10 or HADHA or ACOX3 or ACOT7 or ACOT8 or DECR1 or ACOT2 or ECHS1 or SLC27A1 or HSD17B4 or HADHB or HADH or SLC27A3 or AASDH or ACOX1 or ACSF2 or SLC27A4 or ACAA2 or ECI1 or ACSF3 or ECI2 or AMACR or DECR2

7. (No1) (HMR_6451No1)
   1.8769e-05 prot_P09110 [extracellular] + pmet_HMR_6451 [mitochondria] => 5-carboxy-gamma-chromanol [mitochondria] + acetyl-CoA [mitochondria] + AMP [mitochondria] + H+ [mitochondria] + H2O2 [mitochondria] + PPi [mitochondria]
   Genes: ACAA1

8. (arm) (arm_HMR_6453)
   5-carboxy-gamma-chromanol + ATP + CoA + 2 H2O + NAD+ + O2 => pmet_HMR_6453  (mitochondria)
   Genes: ACAA1 or HSD17B10 or HADHA or ACOX3 or ACOT7 or ACOT8 or ACOT2 or ECHS1 or SLC27A1 or HSD17B4 or HADHB or HADH or SLC27A3 or AASDH or ACOX1 or ACSF2 or SLC27A4 or ACAA2 or ACSF3 or AMACR

9. (No1) (HMR_6453No1)
   1.8769e-05 prot_P09110 [extracellular] + pmet_HMR_6453 [mitochondria] => AMP [mitochondria] + gamma-carboxyethyl-hydroxychroman [mitochondria] + 2 H+ [mitochondria] + H2O2 [mitochondria] + NADH [mitochondria] + PPi [mitochondria] + propanoyl-CoA [mitochondria]
   Genes: ACAA1

10. (No2) (HMR_6453No2)
   1.5288e-07 prot_Q99714 [extracellular] + pmet_HMR_6453 [mitochondria] => AMP [mitochondria] + gamma-carboxyethyl-hydroxychroman [mitochondria] + 2 H+ [mitochondria] + H2O2 [mitochondria] + NADH [mitochondria] + PPi [mitochondria] + propanoyl-CoA [mitochondria]
   Genes: HSD17B10

11. (No3) (HMR_6453No3)
   2.3837e-06 prot_P40939 [extracellular] + pmet_HMR_6453 [mitochondria] => AMP [mitochondria] + gamma-carboxyethyl-hydroxychroman [mitochondria] + 2 H+ [mitochondria] + H2O2 [mitochondria] + NADH [mitochondria] + PPi [mitochondria] + propanoyl-CoA [mitochondria]
   Genes: HADHA

12. (No4) (HMR_6453No4)
   12.8601 prot_O15254 [extracellular] + pmet_HMR_6453 [mitochondria] => AMP [mitochondria] + gamma-carboxyethyl-hydroxychroman [mitochondria] + 2 H+ [mitochondria] + H2O2 [mitochondria] + NADH [mitochondria] + PPi [mitochondria] + propanoyl-CoA [mitochondria]
   Genes: ACOX3

13. (No5) (HMR_6453No5)
   8.4175e-07 prot_O00154 [extracellular] + pmet_HMR_6453 [mitochondria] => AMP [mitochondria] + gamma-carboxyethyl-hydroxychroman [mitochondria] + 2 H+ [mitochondria] + H2O2 [mitochondria] + NADH [mitochondria] + PPi [mitochondria] + propanoyl-CoA [mitochondria]
   Genes: ACOT7

14. (No6) (HMR_6453No6)
   1.5964e-07 prot_O14734 [extracellular] + pmet_HMR_6453 [mitochondria] => AMP [mitochondria] + gamma-carboxyethyl-hydroxychroman [mitochondria] + 2 H+ [mitochondria] + H2O2 [mitochondria] + NADH [mitochondria] + PPi [mitochondria] + propanoyl-CoA [mitochondria]
   Genes: ACOT8

15. (No7) (HMR_6453No7)
   8.4175e-07 prot_P49753 [extracellular] + pmet_HMR_6453 [mitochondria] => AMP [mitochondria] + gamma-carboxyethyl-hydroxychroman [mitochondria] + 2 H+ [mitochondria] + H2O2 [mitochondria] + NADH [mitochondria] + PPi [mitochondria] + propanoyl-CoA [mitochondria]
   Genes: ACOT2

16. (No8) (HMR_6453No8)
   4.9017e-08 prot_P30084 [extracellular] + pmet_HMR_6453 [mitochondria] => AMP [mitochondria] + gamma-carboxyethyl-hydroxychroman [mitochondria] + 2 H+ [mitochondria] + H2O2 [mitochondria] + NADH [mitochondria] + PPi [mitochondria] + propanoyl-CoA [mitochondria]
   Genes: ECHS1

17. (No9) (HMR_6453No9)
   4.6296e-05 prot_Q6PCB7 [extracellular] + pmet_HMR_6453 [mitochondria] => AMP [mitochondria] + gamma-carboxyethyl-hydroxychroman [mitochondria] + 2 H+ [mitochondria] + H2O2 [mitochondria] + NADH [mitochondria] + PPi [mitochondria] + propanoyl-CoA [mitochondria]
   Genes: SLC27A1

18. (No10) (HMR_6453No10)
   1.4172e-06 prot_P51659 [extracellular] + pmet_HMR_6453 [mitochondria] => AMP [mitochondria] + gamma-carboxyethyl-hydroxychroman [mitochondria] + 2 H+ [mitochondria] + H2O2 [mitochondria] + NADH [mitochondria] + PPi [mitochondria] + propanoyl-CoA [mitochondria]
   Genes: HSD17B4

19. (No11) (HMR_6453No11)
   1.8769e-05 prot_P55084 [extracellular] + pmet_HMR_6453 [mitochondria] => AMP [mitochondria] + gamma-carboxyethyl-hydroxychroman [mitochondria] + 2 H+ [mitochondria] + H2O2 [mitochondria] + NADH [mitochondria] + PPi [mitochondria] + propanoyl-CoA [mitochondria]
   Genes: HADHB

20. (No12) (HMR_6453No12)
   1.5288e-07 prot_Q16836 [extracellular] + pmet_HMR_6453 [mitochondria] => AMP [mitochondria] + gamma-carboxyethyl-hydroxychroman [mitochondria] + 2 H+ [mitochondria] + H2O2 [mitochondria] + NADH [mitochondria] + PPi [mitochondria] + propanoyl-CoA [mitochondria]
   Genes: HADH

21. (No13) (HMR_6453No13)
   4.6296e-05 prot_Q5K4L6 [extracellular] + pmet_HMR_6453 [mitochondria] => AMP [mitochondria] + gamma-carboxyethyl-hydroxychroman [mitochondria] + 2 H+ [mitochondria] + H2O2 [mitochondria] + NADH [mitochondria] + PPi [mitochondria] + propanoyl-CoA [mitochondria]
   Genes: SLC27A3

22. (No14) (HMR_6453No14)
   4.6296e-05 prot_Q4L235 [extracellular] + pmet_HMR_6453 [mitochondria] => AMP [mitochondria] + gamma-carboxyethyl-hydroxychroman [mitochondria] + 2 H+ [mitochondria] + H2O2 [mitochondria] + NADH [mitochondria] + PPi [mitochondria] + propanoyl-CoA [mitochondria]
   Genes: AASDH

23. (No15) (HMR_6453No15)
   12.8601 prot_Q15067 [extracellular] + pmet_HMR_6453 [mitochondria] => AMP [mitochondria] + gamma-carboxyethyl-hydroxychroman [mitochondria] + 2 H+ [mitochondria] + H2O2 [mitochondria] + NADH [mitochondria] + PPi [mitochondria] + propanoyl-CoA [mitochondria]
   Genes: ACOX1

24. (No16) (HMR_6453No16)
   4.6296e-05 prot_Q96CM8 [extracellular] + pmet_HMR_6453 [mitochondria] => AMP [mitochondria] + gamma-carboxyethyl-hydroxychroman [mitochondria] + 2 H+ [mitochondria] + H2O2 [mitochondria] + NADH [mitochondria] + PPi [mitochondria] + propanoyl-CoA [mitochondria]
   Genes: ACSF2

25. (No17) (HMR_6453No17)
   4.6296e-05 prot_Q6P1M0 [extracellular] + pmet_HMR_6453 [mitochondria] => AMP [mitochondria] + gamma-carboxyethyl-hydroxychroman [mitochondria] + 2 H+ [mitochondria] + H2O2 [mitochondria] + NADH [mitochondria] + PPi [mitochondria] + propanoyl-CoA [mitochondria]
   Genes: SLC27A4

26. (No18) (HMR_6453No18)
   1.8769e-05 prot_P42765 [extracellular] + pmet_HMR_6453 [mitochondria] => AMP [mitochondria] + gamma-carboxyethyl-hydroxychroman [mitochondria] + 2 H+ [mitochondria] + H2O2 [mitochondria] + NADH [mitochondria] + PPi [mitochondria] + propanoyl-CoA [mitochondria]
   Genes: ACAA2

27. (No19) (HMR_6453No19)
   4.6296e-05 prot_Q4G176 [extracellular] + pmet_HMR_6453 [mitochondria] => AMP [mitochondria] + gamma-carboxyethyl-hydroxychroman [mitochondria] + 2 H+ [mitochondria] + H2O2 [mitochondria] + NADH [mitochondria] + PPi [mitochondria] + propanoyl-CoA [mitochondria]
   Genes: ACSF3

28. (No20) (HMR_6453No20)
   4.5612e-06 prot_Q9UHK6 [extracellular] + pmet_HMR_6453 [mitochondria] => AMP [mitochondria] + gamma-carboxyethyl-hydroxychroman [mitochondria] + 2 H+ [mitochondria] + H2O2 [mitochondria] + NADH [mitochondria] + PPi [mitochondria] + propanoyl-CoA [mitochondria]
   Genes: AMACR

29. (No2) (HMR_6451No2)
   1.5288e-07 prot_Q99714 [extracellular] + pmet_HMR_6451 [mitochondria] => 5-carboxy-gamma-chromanol [mitochondria] + acetyl-CoA [mitochondria] + AMP [mitochondria] + H+ [mitochondria] + H2O2 [mitochondria] + PPi [mitochondria]
   Genes: HSD17B10

30. (No3) (HMR_6451No3)
   2.3837e-06 prot_P40939 [extracellular] + pmet_HMR_6451 [mitochondria] => 5-carboxy-gamma-chromanol [mitochondria] + acetyl-CoA [mitochondria] + AMP [mitochondria] + H+ [mitochondria] + H2O2 [mitochondria] + PPi [mitochondria]
   Genes: HADHA

31. (No4) (HMR_6451No4)
   12.8601 prot_O15254 [extracellular] + pmet_HMR_6451 [mitochondria] => 5-carboxy-gamma-chromanol [mitochondria] + acetyl-CoA [mitochondria] + AMP [mitochondria] + H+ [mitochondria] + H2O2 [mitochondria] + PPi [mitochondria]
   Genes: ACOX3

32. (No5) (HMR_6451No5)
   8.4175e-07 prot_O00154 [extracellular] + pmet_HMR_6451 [mitochondria] => 5-carboxy-gamma-chromanol [mitochondria] + acetyl-CoA [mitochondria] + AMP [mitochondria] + H+ [mitochondria] + H2O2 [mitochondria] + PPi [mitochondria]
   Genes: ACOT7

33. (No6) (HMR_6451No6)
   1.5964e-07 prot_O14734 [extracellular] + pmet_HMR_6451 [mitochondria] => 5-carboxy-gamma-chromanol [mitochondria] + acetyl-CoA [mitochondria] + AMP [mitochondria] + H+ [mitochondria] + H2O2 [mitochondria] + PPi [mitochondria]
   Genes: ACOT8

34. (No7) (HMR_6451No7)
   6.4094e-05 prot_Q16698 [extracellular] + pmet_HMR_6451 [mitochondria] => 5-carboxy-gamma-chromanol [mitochondria] + acetyl-CoA [mitochondria] + AMP [mitochondria] + H+ [mitochondria] + H2O2 [mitochondria] + PPi [mitochondria]
   Genes: DECR1

35. (No8) (HMR_6451No8)
   8.4175e-07 prot_P49753 [extracellular] + pmet_HMR_6451 [mitochondria] => 5-carboxy-gamma-chromanol [mitochondria] + acetyl-CoA [mitochondria] + AMP [mitochondria] + H+ [mitochondria] + H2O2 [mitochondria] + PPi [mitochondria]
   Genes: ACOT2

36. (No9) (HMR_6451No9)
   4.9017e-08 prot_P30084 [extracellular] + pmet_HMR_6451 [mitochondria] => 5-carboxy-gamma-chromanol [mitochondria] + acetyl-CoA [mitochondria] + AMP [mitochondria] + H+ [mitochondria] + H2O2 [mitochondria] + PPi [mitochondria]
   Genes: ECHS1

37. (No10) (HMR_6451No10)
   4.6296e-05 prot_Q6PCB7 [extracellular] + pmet_HMR_6451 [mitochondria] => 5-carboxy-gamma-chromanol [mitochondria] + acetyl-CoA [mitochondria] + AMP [mitochondria] + H+ [mitochondria] + H2O2 [mitochondria] + PPi [mitochondria]
   Genes: SLC27A1

38. (No11) (HMR_6451No11)
   3.858e-09 prot_P51659 [extracellular] + pmet_HMR_6451 [mitochondria] => 5-carboxy-gamma-chromanol [mitochondria] + acetyl-CoA [mitochondria] + AMP [mitochondria] + H+ [mitochondria] + H2O2 [mitochondria] + PPi [mitochondria]
   Genes: HSD17B4

39. (No12) (HMR_6451No12)
   1.8769e-05 prot_P55084 [extracellular] + pmet_HMR_6451 [mitochondria] => 5-carboxy-gamma-chromanol [mitochondria] + acetyl-CoA [mitochondria] + AMP [mitochondria] + H+ [mitochondria] + H2O2 [mitochondria] + PPi [mitochondria]
   Genes: HADHB

40. (No13) (HMR_6451No13)
   1.5288e-07 prot_Q16836 [extracellular] + pmet_HMR_6451 [mitochondria] => 5-carboxy-gamma-chromanol [mitochondria] + acetyl-CoA [mitochondria] + AMP [mitochondria] + H+ [mitochondria] + H2O2 [mitochondria] + PPi [mitochondria]
   Genes: HADH

41. (No14) (HMR_6451No14)
   4.6296e-05 prot_Q5K4L6 [extracellular] + pmet_HMR_6451 [mitochondria] => 5-carboxy-gamma-chromanol [mitochondria] + acetyl-CoA [mitochondria] + AMP [mitochondria] + H+ [mitochondria] + H2O2 [mitochondria] + PPi [mitochondria]
   Genes: SLC27A3

42. (No15) (HMR_6451No15)
   4.6296e-05 prot_Q4L235 [extracellular] + pmet_HMR_6451 [mitochondria] => 5-carboxy-gamma-chromanol [mitochondria] + acetyl-CoA [mitochondria] + AMP [mitochondria] + H+ [mitochondria] + H2O2 [mitochondria] + PPi [mitochondria]
   Genes: AASDH

43. (No16) (HMR_6451No16)
   12.8601 prot_Q15067 [extracellular] + pmet_HMR_6451 [mitochondria] => 5-carboxy-gamma-chromanol [mitochondria] + acetyl-CoA [mitochondria] + AMP [mitochondria] + H+ [mitochondria] + H2O2 [mitochondria] + PPi [mitochondria]
   Genes: ACOX1

44. (No17) (HMR_6451No17)
   4.6296e-05 prot_Q96CM8 [extracellular] + pmet_HMR_6451 [mitochondria] => 5-carboxy-gamma-chromanol [mitochondria] + acetyl-CoA [mitochondria] + AMP [mitochondria] + H+ [mitochondria] + H2O2 [mitochondria] + PPi [mitochondria]
   Genes: ACSF2

45. (No18) (HMR_6451No18)
   4.6296e-05 prot_Q6P1M0 [extracellular] + pmet_HMR_6451 [mitochondria] => 5-carboxy-gamma-chromanol [mitochondria] + acetyl-CoA [mitochondria] + AMP [mitochondria] + H+ [mitochondria] + H2O2 [mitochondria] + PPi [mitochondria]
   Genes: SLC27A4

46. (No19) (HMR_6451No19)
   1.8769e-05 prot_P42765 [extracellular] + pmet_HMR_6451 [mitochondria] => 5-carboxy-gamma-chromanol [mitochondria] + acetyl-CoA [mitochondria] + AMP [mitochondria] + H+ [mitochondria] + H2O2 [mitochondria] + PPi [mitochondria]
   Genes: ACAA2

47. (No20) (HMR_6451No20)
   1.0175e-05 prot_P42126 [extracellular] + pmet_HMR_6451 [mitochondria] => 5-carboxy-gamma-chromanol [mitochondria] + acetyl-CoA [mitochondria] + AMP [mitochondria] + H+ [mitochondria] + H2O2 [mitochondria] + PPi [mitochondria]
   Genes: ECI1

48. (No21) (HMR_6451No21)
   4.6296e-05 prot_Q4G176 [extracellular] + pmet_HMR_6451 [mitochondria] => 5-carboxy-gamma-chromanol [mitochondria] + acetyl-CoA [mitochondria] + AMP [mitochondria] + H+ [mitochondria] + H2O2 [mitochondria] + PPi [mitochondria]
   Genes: ACSF3

49. (No22) (HMR_6451No22)
   1.0175e-05 prot_O75521 [extracellular] + pmet_HMR_6451 [mitochondria] => 5-carboxy-gamma-chromanol [mitochondria] + acetyl-CoA [mitochondria] + AMP [mitochondria] + H+ [mitochondria] + H2O2 [mitochondria] + PPi [mitochondria]
   Genes: ECI2

50. (No23) (HMR_6451No23)
   4.5612e-06 prot_Q9UHK6 [extracellular] + pmet_HMR_6451 [mitochondria] => 5-carboxy-gamma-chromanol [mitochondria] + acetyl-CoA [mitochondria] + AMP [mitochondria] + H+ [mitochondria] + H2O2 [mitochondria] + PPi [mitochondria]
   Genes: AMACR

51. (No24) (HMR_6451No24)
   6.4094e-05 prot_Q9NUI1 [extracellular] + pmet_HMR_6451 [mitochondria] => 5-carboxy-gamma-chromanol [mitochondria] + acetyl-CoA [mitochondria] + AMP [mitochondria] + H+ [mitochondria] + H2O2 [mitochondria] + PPi [mitochondria]
   Genes: DECR2

52. (No2) (HMR_6450No2)
   1.5288e-07 prot_Q99714 [extracellular] + pmet_HMR_6450 [mitochondria] => 7-carboxy-gamma-tocotrienol [mitochondria] + AMP [mitochondria] + 2 H+ [mitochondria] + NADH [mitochondria] + PPi [mitochondria] + propanoyl-CoA [mitochondria]
   Genes: HSD17B10

53. (No3) (HMR_6450No3)
   2.3837e-06 prot_P40939 [extracellular] + pmet_HMR_6450 [mitochondria] => 7-carboxy-gamma-tocotrienol [mitochondria] + AMP [mitochondria] + 2 H+ [mitochondria] + NADH [mitochondria] + PPi [mitochondria] + propanoyl-CoA [mitochondria]
   Genes: HADHA

54. (No4) (HMR_6450No4)
   12.8601 prot_O15254 [extracellular] + pmet_HMR_6450 [mitochondria] => 7-carboxy-gamma-tocotrienol [mitochondria] + AMP [mitochondria] + 2 H+ [mitochondria] + NADH [mitochondria] + PPi [mitochondria] + propanoyl-CoA [mitochondria]
   Genes: ACOX3

55. (No5) (HMR_6450No5)
   8.4175e-07 prot_O00154 [extracellular] + pmet_HMR_6450 [mitochondria] => 7-carboxy-gamma-tocotrienol [mitochondria] + AMP [mitochondria] + 2 H+ [mitochondria] + NADH [mitochondria] + PPi [mitochondria] + propanoyl-CoA [mitochondria]
   Genes: ACOT7

56. (No6) (HMR_6450No6)
   1.5964e-07 prot_O14734 [extracellular] + pmet_HMR_6450 [mitochondria] => 7-carboxy-gamma-tocotrienol [mitochondria] + AMP [mitochondria] + 2 H+ [mitochondria] + NADH [mitochondria] + PPi [mitochondria] + propanoyl-CoA [mitochondria]
   Genes: ACOT8

57. (No7) (HMR_6450No7)
   8.4175e-07 prot_P49753 [extracellular] + pmet_HMR_6450 [mitochondria] => 7-carboxy-gamma-tocotrienol [mitochondria] + AMP [mitochondria] + 2 H+ [mitochondria] + NADH [mitochondria] + PPi [mitochondria] + propanoyl-CoA [mitochondria]
   Genes: ACOT2

58. (No8) (HMR_6450No8)
   4.9017e-08 prot_P30084 [extracellular] + pmet_HMR_6450 [mitochondria] => 7-carboxy-gamma-tocotrienol [mitochondria] + AMP [mitochondria] + 2 H+ [mitochondria] + NADH [mitochondria] + PPi [mitochondria] + propanoyl-CoA [mitochondria]
   Genes: ECHS1

59. (No9) (HMR_6450No9)
   4.6296e-05 prot_Q6PCB7 [extracellular] + pmet_HMR_6450 [mitochondria] => 7-carboxy-gamma-tocotrienol [mitochondria] + AMP [mitochondria] + 2 H+ [mitochondria] + NADH [mitochondria] + PPi [mitochondria] + propanoyl-CoA [mitochondria]
   Genes: SLC27A1

60. (No10) (HMR_6450No10)
   1.4172e-06 prot_P51659 [extracellular] + pmet_HMR_6450 [mitochondria] => 7-carboxy-gamma-tocotrienol [mitochondria] + AMP [mitochondria] + 2 H+ [mitochondria] + NADH [mitochondria] + PPi [mitochondria] + propanoyl-CoA [mitochondria]
   Genes: HSD17B4

61. (No11) (HMR_6450No11)
   1.8769e-05 prot_P55084 [extracellular] + pmet_HMR_6450 [mitochondria] => 7-carboxy-gamma-tocotrienol [mitochondria] + AMP [mitochondria] + 2 H+ [mitochondria] + NADH [mitochondria] + PPi [mitochondria] + propanoyl-CoA [mitochondria]
   Genes: HADHB

62. (No12) (HMR_6450No12)
   1.5288e-07 prot_Q16836 [extracellular] + pmet_HMR_6450 [mitochondria] => 7-carboxy-gamma-tocotrienol [mitochondria] + AMP [mitochondria] + 2 H+ [mitochondria] + NADH [mitochondria] + PPi [mitochondria] + propanoyl-CoA [mitochondria]
   Genes: HADH

63. (No13) (HMR_6450No13)
   4.6296e-05 prot_Q5K4L6 [extracellular] + pmet_HMR_6450 [mitochondria] => 7-carboxy-gamma-tocotrienol [mitochondria] + AMP [mitochondria] + 2 H+ [mitochondria] + NADH [mitochondria] + PPi [mitochondria] + propanoyl-CoA [mitochondria]
   Genes: SLC27A3

64. (No14) (HMR_6450No14)
   4.6296e-05 prot_Q4L235 [extracellular] + pmet_HMR_6450 [mitochondria] => 7-carboxy-gamma-tocotrienol [mitochondria] + AMP [mitochondria] + 2 H+ [mitochondria] + NADH [mitochondria] + PPi [mitochondria] + propanoyl-CoA [mitochondria]
   Genes: AASDH

65. (No15) (HMR_6450No15)
   12.8601 prot_Q15067 [extracellular] + pmet_HMR_6450 [mitochondria] => 7-carboxy-gamma-tocotrienol [mitochondria] + AMP [mitochondria] + 2 H+ [mitochondria] + NADH [mitochondria] + PPi [mitochondria] + propanoyl-CoA [mitochondria]
   Genes: ACOX1

66. (No16) (HMR_6450No16)
   4.6296e-05 prot_Q96CM8 [extracellular] + pmet_HMR_6450 [mitochondria] => 7-carboxy-gamma-tocotrienol [mitochondria] + AMP [mitochondria] + 2 H+ [mitochondria] + NADH [mitochondria] + PPi [mitochondria] + propanoyl-CoA [mitochondria]
   Genes: ACSF2

67. (No17) (HMR_6450No17)
   4.6296e-05 prot_Q6P1M0 [extracellular] + pmet_HMR_6450 [mitochondria] => 7-carboxy-gamma-tocotrienol [mitochondria] + AMP [mitochondria] + 2 H+ [mitochondria] + NADH [mitochondria] + PPi [mitochondria] + propanoyl-CoA [mitochondria]
   Genes: SLC27A4

68. (No18) (HMR_6450No18)
   1.8769e-05 prot_P42765 [extracellular] + pmet_HMR_6450 [mitochondria] => 7-carboxy-gamma-tocotrienol [mitochondria] + AMP [mitochondria] + 2 H+ [mitochondria] + NADH [mitochondria] + PPi [mitochondria] + propanoyl-CoA [mitochondria]
   Genes: ACAA2

69. (No19) (HMR_6450No19)
   4.6296e-05 prot_Q4G176 [extracellular] + pmet_HMR_6450 [mitochondria] => 7-carboxy-gamma-tocotrienol [mitochondria] + AMP [mitochondria] + 2 H+ [mitochondria] + NADH [mitochondria] + PPi [mitochondria] + propanoyl-CoA [mitochondria]
   Genes: ACSF3

70. (No20) (HMR_6450No20)
   4.5612e-06 prot_Q9UHK6 [extracellular] + pmet_HMR_6450 [mitochondria] => 7-carboxy-gamma-tocotrienol [mitochondria] + AMP [mitochondria] + 2 H+ [mitochondria] + NADH [mitochondria] + PPi [mitochondria] + propanoyl-CoA [mitochondria]
   Genes: AMACR

71. (No2) (HMR_6448No2)
   1.5288e-07 prot_Q99714 [extracellular] + pmet_HMR_6448 [mitochondria] => 9-carboxy-gamma-tocotrienol [mitochondria] + acetyl-CoA [mitochondria] + AMP [mitochondria] + 2 H+ [mitochondria] + H2O2 [mitochondria] + NADH [mitochondria] + PPi [mitochondria]
   Genes: HSD17B10

72. (No3) (HMR_6448No3)
   2.3837e-06 prot_P40939 [extracellular] + pmet_HMR_6448 [mitochondria] => 9-carboxy-gamma-tocotrienol [mitochondria] + acetyl-CoA [mitochondria] + AMP [mitochondria] + 2 H+ [mitochondria] + H2O2 [mitochondria] + NADH [mitochondria] + PPi [mitochondria]
   Genes: HADHA

73. (No4) (HMR_6448No4)
   12.8601 prot_O15254 [extracellular] + pmet_HMR_6448 [mitochondria] => 9-carboxy-gamma-tocotrienol [mitochondria] + acetyl-CoA [mitochondria] + AMP [mitochondria] + 2 H+ [mitochondria] + H2O2 [mitochondria] + NADH [mitochondria] + PPi [mitochondria]
   Genes: ACOX3

74. (No5) (HMR_6448No5)
   8.4175e-07 prot_O00154 [extracellular] + pmet_HMR_6448 [mitochondria] => 9-carboxy-gamma-tocotrienol [mitochondria] + acetyl-CoA [mitochondria] + AMP [mitochondria] + 2 H+ [mitochondria] + H2O2 [mitochondria] + NADH [mitochondria] + PPi [mitochondria]
   Genes: ACOT7

75. (No6) (HMR_6448No6)
   1.5964e-07 prot_O14734 [extracellular] + pmet_HMR_6448 [mitochondria] => 9-carboxy-gamma-tocotrienol [mitochondria] + acetyl-CoA [mitochondria] + AMP [mitochondria] + 2 H+ [mitochondria] + H2O2 [mitochondria] + NADH [mitochondria] + PPi [mitochondria]
   Genes: ACOT8

76. (No7) (HMR_6448No7)
   6.4094e-05 prot_Q16698 [extracellular] + pmet_HMR_6448 [mitochondria] => 9-carboxy-gamma-tocotrienol [mitochondria] + acetyl-CoA [mitochondria] + AMP [mitochondria] + 2 H+ [mitochondria] + H2O2 [mitochondria] + NADH [mitochondria] + PPi [mitochondria]
   Genes: DECR1

77. (No8) (HMR_6448No8)
   8.4175e-07 prot_P49753 [extracellular] + pmet_HMR_6448 [mitochondria] => 9-carboxy-gamma-tocotrienol [mitochondria] + acetyl-CoA [mitochondria] + AMP [mitochondria] + 2 H+ [mitochondria] + H2O2 [mitochondria] + NADH [mitochondria] + PPi [mitochondria]
   Genes: ACOT2

78. (No9) (HMR_6448No9)
   4.9017e-08 prot_P30084 [extracellular] + pmet_HMR_6448 [mitochondria] => 9-carboxy-gamma-tocotrienol [mitochondria] + acetyl-CoA [mitochondria] + AMP [mitochondria] + 2 H+ [mitochondria] + H2O2 [mitochondria] + NADH [mitochondria] + PPi [mitochondria]
   Genes: ECHS1

79. (No10) (HMR_6448No10)
   4.6296e-05 prot_Q6PCB7 [extracellular] + pmet_HMR_6448 [mitochondria] => 9-carboxy-gamma-tocotrienol [mitochondria] + acetyl-CoA [mitochondria] + AMP [mitochondria] + 2 H+ [mitochondria] + H2O2 [mitochondria] + NADH [mitochondria] + PPi [mitochondria]
   Genes: SLC27A1

80. (No11) (HMR_6448No11)
   1.4172e-06 prot_P51659 [extracellular] + pmet_HMR_6448 [mitochondria] => 9-carboxy-gamma-tocotrienol [mitochondria] + acetyl-CoA [mitochondria] + AMP [mitochondria] + 2 H+ [mitochondria] + H2O2 [mitochondria] + NADH [mitochondria] + PPi [mitochondria]
   Genes: HSD17B4

81. (No12) (HMR_6448No12)
   1.8769e-05 prot_P55084 [extracellular] + pmet_HMR_6448 [mitochondria] => 9-carboxy-gamma-tocotrienol [mitochondria] + acetyl-CoA [mitochondria] + AMP [mitochondria] + 2 H+ [mitochondria] + H2O2 [mitochondria] + NADH [mitochondria] + PPi [mitochondria]
   Genes: HADHB

82. (No13) (HMR_6448No13)
   1.5288e-07 prot_Q16836 [extracellular] + pmet_HMR_6448 [mitochondria] => 9-carboxy-gamma-tocotrienol [mitochondria] + acetyl-CoA [mitochondria] + AMP [mitochondria] + 2 H+ [mitochondria] + H2O2 [mitochondria] + NADH [mitochondria] + PPi [mitochondria]
   Genes: HADH

83. (No14) (HMR_6448No14)
   4.6296e-05 prot_Q5K4L6 [extracellular] + pmet_HMR_6448 [mitochondria] => 9-carboxy-gamma-tocotrienol [mitochondria] + acetyl-CoA [mitochondria] + AMP [mitochondria] + 2 H+ [mitochondria] + H2O2 [mitochondria] + NADH [mitochondria] + PPi [mitochondria]
   Genes: SLC27A3

84. (No15) (HMR_6448No15)
   4.6296e-05 prot_Q4L235 [extracellular] + pmet_HMR_6448 [mitochondria] => 9-carboxy-gamma-tocotrienol [mitochondria] + acetyl-CoA [mitochondria] + AMP [mitochondria] + 2 H+ [mitochondria] + H2O2 [mitochondria] + NADH [mitochondria] + PPi [mitochondria]
   Genes: AASDH

85. (No16) (HMR_6448No16)
   12.8601 prot_Q15067 [extracellular] + pmet_HMR_6448 [mitochondria] => 9-carboxy-gamma-tocotrienol [mitochondria] + acetyl-CoA [mitochondria] + AMP [mitochondria] + 2 H+ [mitochondria] + H2O2 [mitochondria] + NADH [mitochondria] + PPi [mitochondria]
   Genes: ACOX1

86. (No17) (HMR_6448No17)
   4.6296e-05 prot_Q96CM8 [extracellular] + pmet_HMR_6448 [mitochondria] => 9-carboxy-gamma-tocotrienol [mitochondria] + acetyl-CoA [mitochondria] + AMP [mitochondria] + 2 H+ [mitochondria] + H2O2 [mitochondria] + NADH [mitochondria] + PPi [mitochondria]
   Genes: ACSF2

87. (No18) (HMR_6448No18)
   4.6296e-05 prot_Q6P1M0 [extracellular] + pmet_HMR_6448 [mitochondria] => 9-carboxy-gamma-tocotrienol [mitochondria] + acetyl-CoA [mitochondria] + AMP [mitochondria] + 2 H+ [mitochondria] + H2O2 [mitochondria] + NADH [mitochondria] + PPi [mitochondria]
   Genes: SLC27A4

88. (No19) (HMR_6448No19)
   1.8769e-05 prot_P42765 [extracellular] + pmet_HMR_6448 [mitochondria] => 9-carboxy-gamma-tocotrienol [mitochondria] + acetyl-CoA [mitochondria] + AMP [mitochondria] + 2 H+ [mitochondria] + H2O2 [mitochondria] + NADH [mitochondria] + PPi [mitochondria]
   Genes: ACAA2

89. (No20) (HMR_6448No20)
   1.0175e-05 prot_P42126 [extracellular] + pmet_HMR_6448 [mitochondria] => 9-carboxy-gamma-tocotrienol [mitochondria] + acetyl-CoA [mitochondria] + AMP [mitochondria] + 2 H+ [mitochondria] + H2O2 [mitochondria] + NADH [mitochondria] + PPi [mitochondria]
   Genes: ECI1

90. (No21) (HMR_6448No21)
   4.6296e-05 prot_Q4G176 [extracellular] + pmet_HMR_6448 [mitochondria] => 9-carboxy-gamma-tocotrienol [mitochondria] + acetyl-CoA [mitochondria] + AMP [mitochondria] + 2 H+ [mitochondria] + H2O2 [mitochondria] + NADH [mitochondria] + PPi [mitochondria]
   Genes: ACSF3

91. (No22) (HMR_6448No22)
   1.0175e-05 prot_O75521 [extracellular] + pmet_HMR_6448 [mitochondria] => 9-carboxy-gamma-tocotrienol [mitochondria] + acetyl-CoA [mitochondria] + AMP [mitochondria] + 2 H+ [mitochondria] + H2O2 [mitochondria] + NADH [mitochondria] + PPi [mitochondria]
   Genes: ECI2

92. (No23) (HMR_6448No23)
   4.5612e-06 prot_Q9UHK6 [extracellular] + pmet_HMR_6448 [mitochondria] => 9-carboxy-gamma-tocotrienol [mitochondria] + acetyl-CoA [mitochondria] + AMP [mitochondria] + 2 H+ [mitochondria] + H2O2 [mitochondria] + NADH [mitochondria] + PPi [mitochondria]
   Genes: AMACR

93. (No24) (HMR_6448No24)
   6.4094e-05 prot_Q9NUI1 [extracellular] + pmet_HMR_6448 [mitochondria] => 9-carboxy-gamma-tocotrienol [mitochondria] + acetyl-CoA [mitochondria] + AMP [mitochondria] + 2 H+ [mitochondria] + H2O2 [mitochondria] + NADH [mitochondria] + PPi [mitochondria]
   Genes: DECR2

94. HMR_6470
   13-carboxy-gamma-tocopherol + ATP + CoA + 2 H2O + NAD+ + O2 => 11-carboxy-gamma-chromanol + AMP + 2 H+ + H2O2 + NADH + PPi + propanoyl-CoA  (mitochondria)

95. (arm) (arm_HMR_6471)
   11-carboxy-gamma-chromanol + ATP + CoA + 2 H2O + NAD+ + O2 => pmet_HMR_6471  (mitochondria)
   Genes: ACAA1 or HSD17B10 or HADHA or ACOX3 or ACOT7 or ACOT8 or ACOT2 or ECHS1 or SLC27A1 or HSD17B4 or HADHB or HADH or SLC27A3 or AASDH or ACOX1 or ACSF2 or SLC27A4 or ACAA2 or ACSF3 or AMACR

96. (No1) (HMR_6471No1)
   1.8769e-05 prot_P09110 [extracellular] + pmet_HMR_6471 [mitochondria] => 9-carboxy-gamma-chromanol [mitochondria] + acetyl-CoA [mitochondria] + AMP [mitochondria] + 2 H+ [mitochondria] + H2O2 [mitochondria] + NADH [mitochondria] + PPi [mitochondria]
   Genes: ACAA1

97. (arm) (arm_HMR_6472)
   9-carboxy-gamma-chromanol + ATP + CoA + 2 H2O + NAD+ + O2 => pmet_HMR_6472  (mitochondria)
   Genes: ACAA1 or HSD17B10 or HADHA or ACOX3 or ACOT7 or ACOT8 or ACOT2 or ECHS1 or SLC27A1 or HSD17B4 or HADHB or HADH or SLC27A3 or AASDH or ACOX1 or ACSF2 or SLC27A4 or ACAA2 or ACSF3 or AMACR

98. (No1) (HMR_6472No1)
   1.8769e-05 prot_P09110 [extracellular] + pmet_HMR_6472 [mitochondria] => 7-carboxy-gamma-chromanol [mitochondria] + AMP [mitochondria] + 2 H+ [mitochondria] + H2O2 [mitochondria] + NADH [mitochondria] + PPi [mitochondria] + propanoyl-CoA [mitochondria]
   Genes: ACAA1

99. (arm) (arm_HMR_6473)
   7-carboxy-gamma-chromanol + ATP + CoA + 2 H2O + NAD+ + O2 => pmet_HMR_6473  (mitochondria)
   Genes: ACAA1 or HSD17B10 or HADHA or ACOX3 or ACOT7 or ACOT8 or ACOT2 or ECHS1 or SLC27A1 or HSD17B4 or HADHB or HADH or SLC27A3 or AASDH or ACOX1 or ACSF2 or SLC27A4 or ACAA2 or ACSF3 or AMACR

100. (No1) (HMR_6473No1)
   1.8769e-05 prot_P09110 [extracellular] + pmet_HMR_6473 [mitochondria] => 5-carboxy-gamma-chromanol [mitochondria] + acetyl-CoA [mitochondria] + AMP [mitochondria] + 2 H+ [mitochondria] + H2O2 [mitochondria] + NADH [mitochondria] + PPi [mitochondria]
   Genes: ACAA1

101. (No2) (HMR_6473No2)
   1.5288e-07 prot_Q99714 [extracellular] + pmet_HMR_6473 [mitochondria] => 5-carboxy-gamma-chromanol [mitochondria] + acetyl-CoA [mitochondria] + AMP [mitochondria] + 2 H+ [mitochondria] + H2O2 [mitochondria] + NADH [mitochondria] + PPi [mitochondria]
   Genes: HSD17B10

102. (No3) (HMR_6473No3)
   2.3837e-06 prot_P40939 [extracellular] + pmet_HMR_6473 [mitochondria] => 5-carboxy-gamma-chromanol [mitochondria] + acetyl-CoA [mitochondria] + AMP [mitochondria] + 2 H+ [mitochondria] + H2O2 [mitochondria] + NADH [mitochondria] + PPi [mitochondria]
   Genes: HADHA

103. (No4) (HMR_6473No4)
   12.8601 prot_O15254 [extracellular] + pmet_HMR_6473 [mitochondria] => 5-carboxy-gamma-chromanol [mitochondria] + acetyl-CoA [mitochondria] + AMP [mitochondria] + 2 H+ [mitochondria] + H2O2 [mitochondria] + NADH [mitochondria] + PPi [mitochondria]
   Genes: ACOX3